Histidine metabolism in Ligilactobacillus salivarius UCC118
Subsystem of Lactobacillus salivarius UCC118 (Tjmoutinho/Lactobacillus), a genome-scale metabolic model of Ligilactobacillus salivarius UCC118. It holds 4 reactions and 5 genes.
The model file names no subsystems; reactions are grouped by the subsystem or pathway that their identifiers have in BiGG, VMH, KEGG or MetaCyc, so a group may be only a fragment of its pathway.

- H2O + N-Formyl-L-aspartate ⇌ L-Aspartate + Formate in the cytosol. N-Formyl-L-aspartate amidohydrolase (EC 3.5.1.15, 3.5.1.8), encoded by 362948_._14_._peg_._1593 or 362948_._14_._peg_._70.
- L-Glutamate + Formamide → H2O + N-Formimino-L-glutamate in the cytosol. N-Formimino-L-glutamate formiminohydrolase (EC 3.5.3.8), encoded by 362948_._14_._peg_._750.
- L-Glutamate + 5-Formiminotetrahydrofolate ⇌ Tetrahydrofolate + N-Formimino-L-glutamate in the cytosol. 5-Formiminotetrahydrofolate:L-glutamate N-formiminotransferase (EC 2.1.2.5), encoded by 362948_._14_._peg_._693.
- D-erythro-imidazol-glycerol-phosphate → H2O + imidazole acetol-phosphate in the cytosol. D-erythro-1-(Imidazol-4-yl)glycerol 3-phosphate hydro-lyase (EC 4.2.1.19), encoded by 362948_._14_._peg_._100.